Lysine biosynthesis in Klebsiella aerogenes KCTC 2190
Subsystem of Enterobacter_aerogenes_KCTC_2190_SEED_model (auz107/DS_Lab), a genome-scale metabolic model of Klebsiella aerogenes KCTC 2190. It holds 9 reactions and 6 genes.
The model file names no subsystems; reactions are grouped by the subsystem or pathway that their identifiers have in BiGG, VMH, KEGG or MetaCyc, so a group may be only a fragment of its pathway.

1. N-Succinyl-LL-2,6-diaminoheptanedioate amidohydrolase (rxn01973_c0), EC 3.5.1.18
   N-Succinyl-L-2,6-diaminopimelate + H2O <-> LL-2,6-Diaminopimelate + Succinate  (cytosol_0)
   Genes: kb|g.55.peg.4073

2. LL-2,6-Diaminoheptanedioate 2-epimerase (rxn01974_c0), EC 5.1.1.7
   LL-2,6-Diaminopimelate <-> meso-2,6-Diaminopimelate  (cytosol_0)
   Genes: kb|g.55.peg.229

3. UDP-N-acetylmuramoyl-L-alanyl-D-glutamate:meso-2,6- (rxn02011_c0), EC 6.3.2.13
   ATP + UDP-N-acetylmuramoyl-L-alanyl-D-glutamate + meso-2,6-Diaminopimelate -> H+ + Phosphate + UDP-N-acetylmuramoyl-L-alanyl-D-gamma-glutamyl-meso-2-6-diaminopimelate + ADP  (cytosol_0)
   Genes: kb|g.55.peg.1498

4. UDP-N-acetylmuramoyl-L-alanyl-D-glutamyl-meso-2,6- (rxn03164_c0), EC 6.3.2.10
   ATP + UDP-N-acetylmuramoyl-L-alanyl-D-gamma-glutamyl-meso-2-6-diaminopimelate + Ala-Ala -> H+ + Phosphate + ADP + UDP-N-acetylmuramoyl-L-alanyl-D-glutamyl-6-carboxy-L-lysyl-D-alanyl- D-alanine  (cytosol_0)
   Genes: unknown gene

5. meso-2,6-Diaminoheptanedioate carboxy-lyase (rxn00313_c0), EC 4.1.1.20
   H+ + meso-2,6-Diaminopimelate <-> CO2 + L-Lysine  (cytosol_0)
   Genes: kb|g.55.peg.3982

6. N-Succinyl-L-2,6-diaminoheptanedioate:2-ocoglytarate (rxn03087_c0), EC 2.6.1.17
   N-Succinyl-L-2,6-diaminopimelate + 2-Oxoglutarate <-> L-Glutamate + N-Succinyl-L-2-amino-6-oxopimelate  (cytosol_0)
   Genes: kb|g.55.peg.244

7. Succinyl-CoA:2,3,4,5-tetrahydropyridine-2,6-dicarboxylate (rxn03031_c0), EC 2.3.1.117
   Succinyl-CoA + H2O + tetrahydrodipicolinate <-> CoA + N-Succinyl-L-2-amino-6-oxopimelate  (cytosol_0)
   Genes: kb|g.55.peg.1328

8. rxn03012 (rxn03012_c0), EC 3.5.99.-
   L-2-Amino-6-oxopimelate -> H+ + H2O + tetrahydrodipicolinate  (cytosol_0)
   Genes: unknown gene

9. 2,3,4,5-Tetrahydrodipicolinate:NADP+ oxidoreductase (rxn02929_c0), EC 1.3.1.26
   Dihydrodipicolinate + H+ + NADPH -> NADP + tetrahydrodipicolinate  (cytosol_0)
   Genes: unknown gene